Phenylalanine metabolism in Bacillus cereus VD115
Subsystem of AGORA2 Bacillus cereus VD115, a genome-scale metabolic model of Bacillus cereus VD115, version 2.01. It holds 18 reactions and 39 genes.

1. 3-deoxy-D-arabino-heptulosonate 7-phosphate synthetase, EC 4.1.2.15
   D-Erythrose 4-phosphate + Water + Phosphoenolpyruvate => 2-Dehydro-3-deoxy-D-arabino-heptonate 7-phosphate + hydrogenphosphate  (cytosol)
   Genes: unknown gene and (IIO_RS10160 or IIO_RS01310) and unknown gene
   MetaNetX MNXR1486

2. 3-dehydroquinate synthase, EC 4.2.3.4
   2-Dehydro-3-deoxy-D-arabino-heptonate 7-phosphate => 3-Dehydroquinate + hydrogenphosphate  (cytosol)
   Genes: WP_000427698.1 or IIO_RS17485
   MetaNetX MNXR1594

3. 3-dehydroquinate dehydratase, irreversible, EC 4.2.1.10
   3-Dehydroquinate => 3-Dehydroshikimate + Water  (cytosol)
   Genes: IIO_RS03875 or WP_000735143.1
   MetaNetX MNXR55233

4. 3-Dehydroshikimate hydro-lyase, EC 4.2.1.118
   3-Dehydroshikimate => Protocatechuate + Water  (cytosol)
   Genes: WP_000877706.1
   MetaNetX MNXR68718

5. shikimate dehydrogenase, EC 1.1.1.25
   3-Dehydroshikimate + proton + Nicotinamide adenine dinucleotide phosphate - reduced <=> Nicotinamide adenine dinucleotide phosphate + Shikimate  (cytosol)
   Genes: IIO_RS03200 or WP_000812081.1
   MetaNetX MNXR55917

6. shikimate kinase, EC 2.7.1.71
   ATP + Shikimate => ADP + proton + Shikimate 5-phosphate  (cytosol)
   Genes: 1053230.3.750_1.peg
   MetaNetX MNXR4842

7. 3-phosphoshikimate 1-carboxyvinyltransferase, EC 2.5.1.19
   Phosphoenolpyruvate + Shikimate 5-phosphate <=> 5-O-(1-Carboxyvinyl)-3-phosphoshikimate + hydrogenphosphate  (cytosol)
   Genes: 1053230.3.2093.peg
   MetaNetX MNXR4464

8. chorismate synthase, EC 4.2.3.5
   5-O-(1-Carboxyvinyl)-3-phosphoshikimate => chorismate + hydrogenphosphate  (cytosol)
   Genes: 1053230.3.2090_9.peg or 1053230.3.3605_9.peg
   MetaNetX MNXR1160

9. chorismate mutase, EC 5.4.99.5
   chorismate => Prephenate  (cytosol)
   Genes: 1053230.3.2089_10.peg or 1053230.3.256_10.peg
   MetaNetX MNXR1159

10. L-arogenate aminotransferase
   L-Arogenate + 2-Oxoglutarate <=> L-glutamate + Prephenate  (cytosol)
   Genes: WP_000537092.1 or IIO_RS18285

11. Phenylalanine Transaminase, EC 2.6.1.1, 2.6.1.42, 2.6.1.5, 2.6.1.57, 2.6.1.58, 2.6.1.9
   2-Oxoglutarate + L-phenylalanine <=> L-glutamate + keto-phenylpyruvate  (cytosol)
   Genes: 1053230.3.1306_21.peg or 1053230.3.1990_21.peg or 1053230.3.2091_17_20.peg or 1053230.3.2091_17_20.peg or 1053230.3.2307_21.peg or 1053230.3.2375_21.peg or 1053230.3.2482_21.peg or 1053230.3.2512_21.peg or 1053230.3.3172_21.peg or 1053230.3.3576_16_21.peg or 1053230.3.3576_16_21.peg or 1053230.3.3603_17_20.peg or 1053230.3.3603_17_20.peg or 1053230.3.4765_21.peg or 1053230.3.4770_21.peg
   Rhea 25155; KEGG R00694; MetaNetX MNXR102631

12. D-Phenylalanine:2-oxoglutarate aminotransferase
   2-Oxoglutarate + D-Phenylalanine <=> D-Glutamate + keto-phenylpyruvate  (cytosol)
   Genes: WP_000648375.1 or WP_050552546.1

13. Phenylpyruvate:Oxygen Oxidoreductase (Hydroxylating, Decarboxylating), EC 1.13.11.27
   O2 + keto-phenylpyruvate => 2-Hydroxyphenylacetate + Carbon dioxide  (cytosol)
   Genes: (WP_000810926.1 or IIO_RS27160) or (WP_000810926.1 or IIO_RS27160)
   Rhea 31110; KEGG R01372; MetaNetX MNXR103126

14. L-arogenate:2-oxoglutarate aminotransferase, EC 2.6.1.57
   L-Arogenate + Oxaloacetate <=> L-aspartate + Prephenate  (cytosol)
   Genes: 1053230.3.1306_21.peg or 1053230.3.1990_21.peg or 1053230.3.2091_17_20.peg or 1053230.3.2091_17_20.peg or 1053230.3.2307_21.peg or 1053230.3.2375_21.peg or 1053230.3.2482_21.peg or 1053230.3.2512_21.peg or 1053230.3.3172_21.peg or 1053230.3.3576_16_21.peg or 1053230.3.3576_16_21.peg or 1053230.3.3603_17_20.peg or 1053230.3.3603_17_20.peg or 1053230.3.4765_21.peg or 1053230.3.4770_21.peg
   MetaNetX MNXR8691

15. prephenate dehydratase, EC 4.2.1.51
   proton + Prephenate => Carbon dioxide + Water + keto-phenylpyruvate  (cytosol)
   Genes: 1053230.3.548_13.peg
   MetaNetX MNXR4404

16. 3,4-dihydroxy-L-phenylalanine:oxygen oxidoreductase (deaminating)
   2 L-dopa <=> 2 3-(4-hydroxyphenyl)pyruvate + 2 Ammonium  (cytosol)
   Genes: WP_000495234.1

17. HMR_6802, EC 2.1.1.-
   N-methyltyraminium + S-Adenosyl-L-methionine => Hordenine + S-Adenosyl-L-homocysteine + proton  (cytosol)
   Genes: IIO_RS19045 or WP_001178810.1
   KEGG R03943

18. L-Phenylalanine ammonia-lyase
   L-phenylalanine <=> trans-Cinnamate + Ammonium  (cytosol)
   Genes: IIO_RS07055 or WP_000631865.1